A KEGG organism pathway
Organism: Roseobacter litoralis (Prokaryotes > Bacteria > Alphaproteobacteria > Roseobacter) (part 3 of 9)
The steps and any description are KEGG's general ones. This genome's genes are matched to them by orthology.

[Reaction sequence 31]
3) (2R,3S)-3-Isopropylmalate <=> 4-Methyl-2-oxopentanoate. (2R,3S)-3-Isopropylmalate + NAD+ <=> (2S)-2-Isopropyl-3-oxosuccinate + NADH + H+ (R04426, EC 1.1.1.85). Catalysed by 3-isopropylmalate dehydrogenase: leuB1 (RLO149_c000210), leuB2 (RLO149_c006520). Then: 4-Methyl-2-oxopentanoate + CO2 <=> (2S)-2-Isopropyl-3-oxosuccinate (R01652). Non-enzymatic.

[Reaction sequence 32 (genes listed for only part of it)]
1) Acetyl-CoA <=> Malonyl-CoA. ATP + Acetyl-CoA + HCO3- <=> ADP + Orthophosphate + Malonyl-CoA (R00742, EC 6.4.1.2). Catalysed by acetyl-CoA carboxylase, biotin carboxylase subunit: accC1 (RLO149_c015900); acetyl-CoA carboxylase carboxyl transferase subunit alpha: accA (RLO149_c002040); acetyl-CoA carboxylase carboxyl transferase subunit beta: accD (RLO149_c042570); acetyl-CoA carboxylase biotin carboxyl carrier protein: RLO149_c015910.
2) Malonyl-CoA <=> Malonyl-[acyl-carrier protein]. Malonyl-CoA + Acyl-carrier protein <=> CoA + Malonyl-[acyl-carrier protein] (R01626, EC 2.3.1.39). Catalysed by [acyl-carrier-protein] S-malonyltransferase: fabD (RLO149_c013930), RLO149_c015140.
3) From the substrate of step 1: Acetyl-CoA <=> Acetyl-[acyl-carrier protein]. Reaction R01624. No gene is listed for this step.
4) Acetyl-[acyl-carrier protein] + Malonyl-[acyl-carrier protein] <=> Acetoacetyl-[acp]. Reaction R04355 (fabB, fabF2), as in step 1 of reaction sequence 1.
  Alternative to steps 3-4: Acetyl-CoA + Malonyl-[acyl-carrier protein] <=> Acetoacetyl-[acp]. Acetyl-CoA + Malonyl-[acyl-carrier protein] <=> Acetoacetyl-[acp] + CoA + CO2 (R10707, EC 2.3.1.180). Catalysed by 3-oxoacyl-[acyl-carrier-protein] synthase III: fabH (RLO149_c023840).

[Reaction sequence 33]
1) D-Glucose 1-phosphate <=> dTDP-glucose. dTTP + D-Glucose 1-phosphate <=> Diphosphate + dTDP-glucose (R02328, EC 2.7.7.24). Catalysed by glucose-1-phosphate thymidylyltransferase: rfbA (RLO149_p630150).
2) dTDP-glucose <=> dTDP-4-oxo-6-deoxy-D-glucose. dTDP-glucose <=> dTDP-4-oxo-6-deoxy-D-glucose + H2O (R06513, EC 4.2.1.46). Catalysed by dTDP-glucose 4,6-dehydratase: rfbB (RLO149_p630170).
3) dTDP-4-oxo-6-deoxy-D-glucose <=> dTDP-4-dehydro-beta-L-rhamnose (R06514, EC 5.1.3.13). Catalysed by dTDP-4-dehydrorhamnose 3,5-epimerase: rfbC (RLO149_p630180).
4) dTDP-4-dehydro-beta-L-rhamnose <=> dTDP-L-rhamnose. dTDP-L-rhamnose + NADP+ <=> dTDP-4-dehydro-beta-L-rhamnose + NADPH + H+ (R02777, EC 1.1.1.133). Catalysed by dTDP-4-dehydrorhamnose reductase: rfbD (RLO149_p630160).

[Reaction sequence 34 (genes listed for only part of it)]
1) D-Glucose 1-phosphate <=> UDP-glucose. UTP + D-Glucose 1-phosphate <=> Diphosphate + UDP-glucose (R00289, EC 2.7.7.9). Catalysed by UTP--glucose-1-phosphate uridylyltransferase: gtaB (RLO149_c042230).
2) UDP-glucose <=> Amylose. Reaction R00292. No gene is listed for this step.
3) From the substrate of step 1: D-Glucose 1-phosphate <=> ADP-glucose. ATP + D-Glucose 1-phosphate <=> Diphosphate + ADP-glucose (R00948, EC 2.7.7.27). Catalysed by glucose-1-phosphate adenylyltransferase: glgC (RLO149_c015660).
4) ADP-glucose <=> Amylose. ADP-glucose + Amylose <=> ADP + Amylose (R02421, EC 2.4.1.21). Catalysed by starch synthase: glgA (RLO149_c015670).
5) Amylose <=> Starch (R02110, EC 2.4.1.18). Catalysed by 1,4-alpha-glucan branching enzyme: glgB (RLO149_c015650).

[Reaction sequence 35]
1) Octanoyl-[acp] <=> [Lipoyl-carrier protein E2]-N6-octanoyl-L-lysine. Octanoyl-[acp] + Lipoyl-carrier protein E2 <=> [Lipoyl-carrier protein E2]-N6-octanoyl-L-lysine + Acyl-carrier protein (R12427, EC 2.3.1.181). Catalysed by lipoyl(octanoyl) transferase: lipB (RLO149_c010650).
2) [Lipoyl-carrier protein E2]-N6-octanoyl-L-lysine <=> Enzyme N6-(dihydrolipoyl)lysine. [Lipoyl-carrier protein E2]-N6-octanoyl-L-lysine + [Fe-S] cluster scaffold protein carrying a [4Fe-4S]2+ cluster + 2 S-Adenosyl-L-methionine + 2 Reduced [2Fe-2S] ferredoxin + 8 H+ <=> Enzyme N6-(dihydrolipoyl)lysine + [Fe-S] cluster scaffold protein + 2 Hydrogen sulfide + 4 Fe2+ + 2 L-Methionine + 2 5'-Deoxyadenosine + 2 Oxidized [2Fe-2S] ferredoxin (R12423, EC 2.8.1.8). Catalysed by lipoyl synthase: lipA (RLO149_c017830).
3) From the substrate of step 1: Octanoyl-[acp] <=> [Glycine cleavage system H]-N6-octanoyl-L-lysine. Octanoyl-[acp] + Glycine cleavage system H <=> [Glycine cleavage system H]-N6-octanoyl-L-lysine + Acyl-carrier protein (R12428, EC 2.3.1.181). Catalysed by lipoyl(octanoyl) transferase: lipB.
4) [Glycine cleavage system H]-N6-octanoyl-L-lysine <=> Dihydrolipoylprotein. [Glycine cleavage system H]-N6-octanoyl-L-lysine + [Fe-S] cluster scaffold protein carrying a [4Fe-4S]2+ cluster + 2 S-Adenosyl-L-methionine + 2 Reduced [2Fe-2S] ferredoxin + 8 H+ <=> Dihydrolipoylprotein + [Fe-S] cluster scaffold protein + 2 Hydrogen sulfide + 4 Fe2+ + 2 L-Methionine + 2 5'-Deoxyadenosine + 2 Oxidized [2Fe-2S] ferredoxin (R12424, EC 2.8.1.8). Catalysed by lipoyl synthase: lipA.

[Reaction sequence 36]
1) GMP <=> Guanosine. GMP + H2O <=> Guanosine + Orthophosphate (R01227, EC 3.1.3.5). Catalysed by 5'/3'-nucleotidase: surE1, surE2; 5'-nucleotidase / UDP-sugar diphosphatase: RLO149_c004790.
2) Guanosine <=> Guanine. Guanosine + Orthophosphate <=> Guanine + alpha-D-Ribose 1-phosphate (R02147, EC 2.4.2.1). Catalysed by purine-nucleoside phosphorylase: deoD; purine-nucleoside/S-methyl-5'-thioadenosine phosphorylase / adenosine deaminase: RLO149_c027050.
3) Guanine <=> Xanthine. Guanine + H2O <=> Xanthine + Ammonia (R01676, EC 3.5.4.3). Catalysed by guanine deaminase: guaD (RLO149_c011540).
4) Xanthine <=> Urate. Reaction R02103 (xdhA, xdhB), as in step 7 of reaction sequence 16.

[Reaction sequence 37]
1) 5-(2-Hydroxyethyl)-4-methylthiazole <=> 4-Methyl-5-(2-phosphooxyethyl)thiazole. ATP + 5-(2-Hydroxyethyl)-4-methylthiazole <=> ADP + 4-Methyl-5-(2-phosphooxyethyl)thiazole (R04448, EC 2.7.1.50). Catalysed by hydroxyethylthiazole kinase: thiM (RLO149_c008560).
2) New starting compound: 4-Amino-5-hydroxymethyl-2-methylpyrimidine <=> 4-Amino-2-methyl-5-(phosphooxymethyl)pyrimidine. ATP + 4-Amino-5-hydroxymethyl-2-methylpyrimidine <=> ADP + 4-Amino-2-methyl-5-(phosphooxymethyl)pyrimidine (R03471, EC 2.7.1.49). Catalysed by hydroxymethylpyrimidine/phosphomethylpyrimidine kinase: thiD2 (RLO149_c008540), thiD1 (RLO149_c039700).
3) 4-Amino-2-methyl-5-(phosphooxymethyl)pyrimidine <=> 4-Amino-5-hydroxymethyl-2-methylpyrimidine diphosphate. ATP + 4-Amino-2-methyl-5-(phosphooxymethyl)pyrimidine <=> ADP + 4-Amino-5-hydroxymethyl-2-methylpyrimidine diphosphate (R04509, EC 2.7.4.7). Catalysed by hydroxymethylpyrimidine/phosphomethylpyrimidine kinase: thiD2, thiD1.
4) 4-Amino-5-hydroxymethyl-2-methylpyrimidine diphosphate + 4-Methyl-5-(2-phosphooxyethyl)thiazole <=> Thiamin monophosphate. 4-Amino-5-hydroxymethyl-2-methylpyrimidine diphosphate + 4-Methyl-5-(2-phosphooxyethyl)thiazole <=> Diphosphate + Thiamin monophosphate (R03223, EC 2.5.1.3). Catalysed by thiamine-phosphate pyrophosphorylase: thiE1 (RLO149_c008550), RLO149_c018210, thiE2 (RLO149_c039660).

[Reaction sequence 38]
1) 3-Phospho-D-glycerate <=> 3-Phosphonooxypyruvate. 3-Phospho-D-glycerate + NAD+ <=> 3-Phosphonooxypyruvate + NADH + H+ (R01513, EC 1.1.1.95). Catalysed by D-3-phosphoglycerate dehydrogenase / 2-oxoglutarate reductase: RLO149_c008330, serA (RLO149_c044490).
2) 3-Phosphonooxypyruvate <=> O-Phospho-L-serine. O-Phospho-L-serine + 2-Oxoglutarate <=> 3-Phosphonooxypyruvate + L-Glutamate (R04173, EC 2.6.1.52). Catalysed by phosphoserine aminotransferase: serC (RLO149_c044480).
3) O-Phospho-L-serine <=> L-Serine. O-Phospho-L-serine + H2O <=> L-Serine + Orthophosphate (R00582, EC 3.1.3.3). Catalysed by phosphoserine phosphatase: serB (RLO149_c043970).

[Reaction sequence 39]
1) Dimethylallyl diphosphate + Isopentenyl diphosphate <=> Geranyl diphosphate. Dimethylallyl diphosphate + Isopentenyl diphosphate <=> Diphosphate + Geranyl diphosphate (R01658, EC 2.5.1.1). Catalysed by farnesyl diphosphate synthase: ispA (RLO149_c040580); geranylgeranyl diphosphate synthase, type II: crtE (RLO149_p940130).
2) Geranyl diphosphate + Isopentenyl diphosphate <=> trans,trans-Farnesyl diphosphate. Geranyl diphosphate + Isopentenyl diphosphate <=> Diphosphate + trans,trans-Farnesyl diphosphate (R02003, EC 2.5.1.10). Catalysed by farnesyl diphosphate synthase: ispA; geranylgeranyl diphosphate synthase, type II: crtE.
3) trans,trans-Farnesyl diphosphate + Isopentenyl diphosphate <=> Geranylgeranyl diphosphate. trans,trans-Farnesyl diphosphate + Isopentenyl diphosphate <=> Diphosphate + Geranylgeranyl diphosphate (R02061, EC 2.5.1.29). Catalysed by geranylgeranyl diphosphate synthase, type II: crtE.

[Reaction sequence 40]
1) L-Glutamate <=> L-Glutamyl 5-phosphate. ATP + L-Glutamate <=> ADP + L-Glutamyl 5-phosphate (R00239, EC 2.7.2.11). Catalysed by glutamate 5-kinase: proB (RLO149_c019030).
2) L-Glutamyl 5-phosphate <=> L-Glutamate 5-semialdehyde. L-Glutamate 5-semialdehyde + Orthophosphate + NADP+ <=> L-Glutamyl 5-phosphate + NADPH + H+ (R03313, EC 1.2.1.41). Catalysed by glutamate-5-semialdehyde dehydrogenase: proA (RLO149_c019040).
3) L-Glutamate 5-semialdehyde <=> (S)-1-Pyrroline-5-carboxylate. L-Glutamate 5-semialdehyde <=> (S)-1-Pyrroline-5-carboxylate + H2O (R03314). Non-enzymatic.
4) (S)-1-Pyrroline-5-carboxylate <=> L-Proline. L-Proline + NADP+ <=> (S)-1-Pyrroline-5-carboxylate + NADPH + H+ (R01251, EC 1.5.1.2). Catalysed by pyrroline-5-carboxylate reductase: proC (RLO149_c027000).

[Reaction sequence 41]
1) alpha-D-Glucose <=> alpha-D-Glucose 6-phosphate. ATP + alpha-D-Glucose <=> ADP + alpha-D-Glucose 6-phosphate (R01786, EC 2.7.1.2). Catalysed by glucokinase: glk (RLO149_c006680).
2) alpha-D-Glucose 6-phosphate <=> D-Glucose 1-phosphate. D-Glucose 1-phosphate <=> alpha-D-Glucose 6-phosphate (R00959, EC 5.4.2.2). Catalysed by phosphoglucomutase: pgm (RLO149_c015700).
3) D-Glucose 1-phosphate <=> UDP-glucose. Reaction R00289 (gtaB), as in step 1 of reaction sequence 34.

[Reaction sequence 42]
1) Choline <=> Betaine aldehyde. Choline + Acceptor <=> Betaine aldehyde + Reduced acceptor (R01025, EC 1.1.99.1). Catalysed by choline dehydrogenase: betA (RLO149_c011700).
2) Betaine aldehyde <=> Betaine. Betaine aldehyde + NAD+ + H2O <=> Betaine + NADH + 2 H+ (R02565, EC 1.2.1.8). Catalysed by betaine-aldehyde dehydrogenase: betB (RLO149_c011680). Alternatively: Betaine aldehyde + NADP+ + H2O <=> Betaine + NADPH + 2 H+ (R02566, EC 1.2.1.8). Catalysed by betaine-aldehyde dehydrogenase: betB.

[Reaction sequence 43]
1) Nitrate <=> Nitrite. Nitrite + Acceptor + H2O <=> Nitrate + Reduced acceptor (R00798, EC 1.7.99.-). Catalysed by assimilatory nitrate reductase catalytic subunit: nasA (RLO149_c039830).
2) Nitrite <=> Ammonia. Ammonia + 3 NAD+ + 2 H2O <=> Nitrite + 3 NADH + 3 H+ (R00787, EC 1.7.1.4). Catalysed by nitrite reductase [NAD(P)H] small subunit: nasE (RLO149_c039840); nitrite reductase [NAD(P)H] large subunit: nasD (RLO149_c039850). Alternatively: Ammonia + 3 NADP+ + 2 H2O <=> Nitrite + 3 NADPH + 3 H+ (R00789, EC 1.7.1.4). Catalysed by nitrite reductase [NAD(P)H] small subunit: nasE; nitrite reductase [NAD(P)H] large subunit: nasD.

[Reaction sequence 44]
1) Carbamoyl phosphate + L-Ornithine <=> L-Citrulline. Carbamoyl phosphate + L-Ornithine <=> Orthophosphate + L-Citrulline (R01398, EC 2.1.3.3). Catalysed by ornithine carbamoyltransferase: argF (RLO149_c030350).
2) L-Citrulline + L-Aspartate <=> N-(L-Arginino)succinate. ATP + L-Citrulline + L-Aspartate <=> AMP + Diphosphate + N-(L-Arginino)succinate (R01954, EC 6.3.4.5). Catalysed by argininosuccinate synthase: argG (RLO149_c041830).
3) N-(L-Arginino)succinate <=> L-Arginine + Fumarate. N-(L-Arginino)succinate <=> Fumarate + L-Arginine (R01086, EC 4.3.2.1). Catalysed by argininosuccinate lyase: argH (RLO149_c031140).

[Reaction sequence 45]
1) L-Serine <=> O-Acetyl-L-serine. L-Serine + Acetyl-CoA <=> O-Acetyl-L-serine + CoA (R00586, EC 2.3.1.30). Catalysed by serine O-acetyltransferase: cysE (RLO149_c014170).
2) O-Acetyl-L-serine + Hydrogen sulfide <=> L-Cysteine. O-Acetyl-L-serine + Hydrogen sulfide <=> L-Cysteine + Acetate (R00897, EC 2.5.1.47). Catalysed by cysteine synthase: RLO149_c007760, cysK (RLO149_c014990), RLO149_c022260.

[Reaction sequence 46]
1) L-Glutamate <=> gamma-L-Glutamyl-L-cysteine. ATP + L-Glutamate + L-Cysteine <=> ADP + Orthophosphate + gamma-L-Glutamyl-L-cysteine (R00894, EC 6.3.2.2). Catalysed by glutamate---cysteine ligase: RLO149_c003940.
2) gamma-L-Glutamyl-L-cysteine <=> Glutathione. ATP + gamma-L-Glutamyl-L-cysteine + Glycine <=> ADP + Orthophosphate + Glutathione (R00497, EC 6.3.2.3). Catalysed by glutathione synthase: gshB (RLO149_c035870).

[Reaction sequence 47]
1) Acetyl-CoA <=> Acetyl phosphate. Acetyl-CoA + Orthophosphate <=> CoA + Acetyl phosphate (R00230, EC 2.3.1.8). Catalysed by phosphate acetyltransferase: pta2 (RLO149_c001850), pta (RLO149_c007880).
2) Acetyl phosphate <=> Acetate. ATP + Acetate <=> ADP + Acetyl phosphate (R00315, EC 2.7.2.1). Catalysed by acetate kinase: ackA (RLO149_c006140).

[Reaction sequence 48]
1) (S)-Malate <=> Pyruvate + CO2. (S)-Malate + NADP+ <=> Pyruvate + CO2 + NADPH + H+ (R00216, EC 1.1.1.40). Catalysed by malate dehydrogenase (oxaloacetate-decarboxylating)(NADP+): dme (RLO149_c004540), maeB (RLO149_c041790).
2) Pyruvate <=> Phosphoenolpyruvate. ATP + Pyruvate + Orthophosphate <=> AMP + Phosphoenolpyruvate + Diphosphate (R00206, EC 2.7.9.1). Catalysed by pyruvate, orthophosphate dikinase: ppdK (RLO149_c010430).

[Reaction sequence 49]
1) L-Proline <=> (S)-1-Pyrroline-5-carboxylate. L-Proline + Quinone <=> (S)-1-Pyrroline-5-carboxylate + Hydroquinone (R01253, EC 1.5.5.2). Catalysed by RHH-type transcriptional regulator, proline utilization regulon repressor / proline dehydrogenase / delta 1-pyrroline-5-carboxylate dehydrogenase: putA (RLO149_c020490).
2) (S)-1-Pyrroline-5-carboxylate <=> L-Glutamate 5-semialdehyde. L-Glutamate 5-semialdehyde <=> (S)-1-Pyrroline-5-carboxylate + H2O (R03314). Non-enzymatic.
3) L-Glutamate 5-semialdehyde <=> L-Glutamate. L-Glutamate 5-semialdehyde + NADP+ + H2O <=> L-Glutamate + NADPH + H+ (R13148, EC 1.2.1.88). Catalysed by RHH-type transcriptional regulator, proline utilization regulon repressor / proline dehydrogenase / delta 1-pyrroline-5-carboxylate dehydrogenase: putA.

[Reaction sequence 50]
1) UDP-glucose <=> UDP-glucuronate. UDP-glucose + H2O + 2 NAD+ <=> UDP-glucuronate + 2 NADH + 2 H+ (R00286, EC 1.1.1.22). Catalysed by UDPglucose 6-dehydrogenase: ugd (RLO149_p630370).
2) UDP-glucuronate <=> UDP-D-galacturonate (R01385, EC 5.1.3.6). Catalysed by UDP-glucuronate 4-epimerase: lspL (RLO149_p630200).

[Reaction sequence 51]
1) UDP-N-acetyl-alpha-D-glucosamine <=> UDP-N-acetyl-D-mannosamine (R00420, EC 5.1.3.14). Catalysed by UDP-N-acetylglucosamine 2-epimerase (non-hydrolysing): RLO149_c044240, wecB (RLO149_c044390).
2) UDP-N-acetyl-D-mannosamine <=> UDP-N-acetyl-D-mannosaminouronate. UDP-N-acetyl-D-mannosamine + 2 NAD+ + H2O <=> UDP-N-acetyl-D-mannosaminouronate + 2 NADH + 2 H+ (R03317, EC 1.1.1.336). Catalysed by UDP-N-acetyl-D-mannosaminuronic acid dehydrogenase: RLO149_c044400.

[Reaction sequence 52 (genes listed for only part of it)]
1) Palmitoyl-CoA <=> trans-Hexadec-2-enoyl-CoA. Palmitoyl-CoA + FAD <=> trans-Hexadec-2-enoyl-CoA + FADH2 (R01279, EC 1.3.8.7, 1.3.8.8). Catalysed by acyl-CoA dehydrogenase: RLO149_c000740, RLO149_c012090; long-chain-acyl-CoA dehydrogenase: RLO149_c004680.
2) trans-Hexadec-2-enoyl-CoA <=> (S)-3-Hydroxyhexadecanoyl-CoA. (S)-3-Hydroxyhexadecanoyl-CoA <=> trans-Hexadec-2-enoyl-CoA + H2O (R04738, EC 4.2.1.17). Catalysed by 3-hydroxyacyl-CoA dehydrogenase / enoyl-CoA hydratase / 3-hydroxybutyryl-CoA epimerase: fadJ (RLO149_c004640).
3) (S)-3-Hydroxyhexadecanoyl-CoA <=> 3-Oxopalmitoyl-CoA. (S)-3-Hydroxyhexadecanoyl-CoA + NAD+ <=> 3-Oxopalmitoyl-CoA + NADH + H+ (R04737, EC 1.1.1.35). Catalysed by 3-hydroxyacyl-CoA dehydrogenase / enoyl-CoA hydratase / 3-hydroxybutyryl-CoA epimerase: fadJ.
4) 3-Oxopalmitoyl-CoA <=> Tetradecanoyl-CoA + Acetyl-CoA. Reaction R03991. No gene is listed for this step.
5) Tetradecanoyl-CoA <=> trans-Tetradec-2-enoyl-CoA. Tetradecanoyl-CoA + FAD <=> trans-Tetradec-2-enoyl-CoA + FADH2 (R03990, EC 1.3.8.7, 1.3.8.8). Catalysed by acyl-CoA dehydrogenase: RLO149_c000740, RLO149_c012090; long-chain-acyl-CoA dehydrogenase: RLO149_c004680.
6) trans-Tetradec-2-enoyl-CoA <=> (S)-3-Hydroxytetradecanoyl-CoA. (S)-3-Hydroxytetradecanoyl-CoA <=> trans-Tetradec-2-enoyl-CoA + H2O (R04740, EC 4.2.1.17). Catalysed by 3-hydroxyacyl-CoA dehydrogenase / enoyl-CoA hydratase / 3-hydroxybutyryl-CoA epimerase: fadJ.
7) (S)-3-Hydroxytetradecanoyl-CoA <=> 3-Oxotetradecanoyl-CoA. (S)-3-Hydroxytetradecanoyl-CoA + NAD+ <=> 3-Oxotetradecanoyl-CoA + NADH (R04739, EC 1.1.1.35). Catalysed by 3-hydroxyacyl-CoA dehydrogenase / enoyl-CoA hydratase / 3-hydroxybutyryl-CoA epimerase: fadJ.
8) 3-Oxotetradecanoyl-CoA <=> Lauroyl-CoA + Acetyl-CoA. Reaction R03858. No gene is listed for this step.
9) Lauroyl-CoA <=> 2-trans-Dodecenoyl-CoA. Lauroyl-CoA + FAD <=> 2-trans-Dodecenoyl-CoA + FADH2 (R03857, EC 1.3.8.7, 1.3.8.8). Catalysed by acyl-CoA dehydrogenase: RLO149_c000740, RLO149_c012090; long-chain-acyl-CoA dehydrogenase: RLO149_c004680.
10) 2-trans-Dodecenoyl-CoA <=> (S)-3-Hydroxydodecanoyl-CoA. (S)-3-Hydroxydodecanoyl-CoA <=> 2-trans-Dodecenoyl-CoA + H2O (R04170, EC 4.2.1.17). Catalysed by 3-hydroxyacyl-CoA dehydrogenase / enoyl-CoA hydratase / 3-hydroxybutyryl-CoA epimerase: fadJ.
11) (S)-3-Hydroxydodecanoyl-CoA <=> 3-Oxododecanoyl-CoA. (S)-3-Hydroxydodecanoyl-CoA + NAD+ <=> 3-Oxododecanoyl-CoA + NADH + H+ (R04741, EC 1.1.1.35). Catalysed by 3-hydroxyacyl-CoA dehydrogenase / enoyl-CoA hydratase / 3-hydroxybutyryl-CoA epimerase: fadJ.
12) 3-Oxododecanoyl-CoA <=> Decanoyl-CoA + Acetyl-CoA. Reaction R04742. No gene is listed for this step.
13) Decanoyl-CoA <=> trans-Dec-2-enoyl-CoA. Decanoyl-CoA + FAD <=> trans-Dec-2-enoyl-CoA + FADH2 (R04754, EC 1.3.8.7, 1.3.8.8). Catalysed by acyl-CoA dehydrogenase: RLO149_c000740, RLO149_c012090; long-chain-acyl-CoA dehydrogenase: RLO149_c004680.
14) trans-Dec-2-enoyl-CoA <=> (S)-Hydroxydecanoyl-CoA. (S)-Hydroxydecanoyl-CoA <=> trans-Dec-2-enoyl-CoA + H2O (R04744, EC 4.2.1.17). Catalysed by 3-hydroxyacyl-CoA dehydrogenase / enoyl-CoA hydratase / 3-hydroxybutyryl-CoA epimerase: fadJ.
15) (S)-Hydroxydecanoyl-CoA <=> 3-Oxodecanoyl-CoA. Reaction R04743. No gene is listed for this step.
16) 3-Oxodecanoyl-CoA <=> Octanoyl-CoA + Acetyl-CoA. Reaction R03778. No gene is listed for this step.
17) Octanoyl-CoA <=> trans-Oct-2-enoyl-CoA. Octanoyl-CoA + FAD <=> trans-Oct-2-enoyl-CoA + FADH2 (R03777, EC 1.3.8.7, 1.3.8.8). Catalysed by acyl-CoA dehydrogenase: RLO149_c000740, RLO149_c012090; long-chain-acyl-CoA dehydrogenase: RLO149_c004680.
18) trans-Oct-2-enoyl-CoA <=> (S)-3-Hydroxyoctanoyl-CoA. (S)-3-Hydroxyoctanoyl-CoA <=> trans-Oct-2-enoyl-CoA + H2O (R04746, EC 4.2.1.17). Catalysed by 3-hydroxyacyl-CoA dehydrogenase / enoyl-CoA hydratase / 3-hydroxybutyryl-CoA epimerase: fadJ.
19) (S)-3-Hydroxyoctanoyl-CoA <=> 3-Oxooctanoyl-CoA. (S)-3-Hydroxyoctanoyl-CoA + NAD+ <=> 3-Oxooctanoyl-CoA + NADH + H+ (R04745, EC 1.1.1.35). Catalysed by 3-hydroxyacyl-CoA dehydrogenase / enoyl-CoA hydratase / 3-hydroxybutyryl-CoA epimerase: fadJ.
20) 3-Oxooctanoyl-CoA <=> Hexanoyl-CoA + Acetyl-CoA. Reaction R04747. No gene is listed for this step.
21) Hexanoyl-CoA <=> trans-Hex-2-enoyl-CoA. Hexanoyl-CoA + FAD <=> trans-Hex-2-enoyl-CoA + FADH2 (R04751, EC 1.3.8.7, 1.3.8.8). Catalysed by acyl-CoA dehydrogenase: RLO149_c000740, RLO149_c012090; long-chain-acyl-CoA dehydrogenase: RLO149_c004680.
22) trans-Hex-2-enoyl-CoA <=> (S)-Hydroxyhexanoyl-CoA. (S)-Hydroxyhexanoyl-CoA <=> trans-Hex-2-enoyl-CoA + H2O (R04749, EC 4.2.1.17). Catalysed by 3-hydroxyacyl-CoA dehydrogenase / enoyl-CoA hydratase / 3-hydroxybutyryl-CoA epimerase: fadJ.
23) (S)-Hydroxyhexanoyl-CoA <=> 3-Oxohexanoyl-CoA. (S)-Hydroxyhexanoyl-CoA + NAD+ <=> 3-Oxohexanoyl-CoA + NADH + H+ (R04748, EC 1.1.1.35). Catalysed by 3-hydroxyacyl-CoA dehydrogenase / enoyl-CoA hydratase / 3-hydroxybutyryl-CoA epimerase: fadJ.
24) 3-Oxohexanoyl-CoA <=> Butanoyl-CoA + Acetyl-CoA. Acetyl-CoA + Butanoyl-CoA <=> CoA + 3-Oxohexanoyl-CoA (R01177, EC 2.3.1.9). Catalysed by acetyl-CoA C-acetyltransferase: fadA, phbA1, thlA, phbA2.
25) Butanoyl-CoA <=> Crotonoyl-CoA. Butanoyl-CoA + FAD <=> FADH2 + Crotonoyl-CoA (R01175, EC 1.3.8.7). Catalysed by acyl-CoA dehydrogenase: RLO149_c000740, RLO149_c012090.
26) Crotonoyl-CoA <=> (S)-3-Hydroxybutanoyl-CoA. (S)-3-Hydroxybutanoyl-CoA <=> Crotonoyl-CoA + H2O (R03026, EC 4.2.1.150, 4.2.1.17). Catalysed by short-chain-enoyl-CoA hydratase: RLO149_c040970, RLO149_c044580; 3-hydroxyacyl-CoA dehydrogenase / enoyl-CoA hydratase / 3-hydroxybutyryl-CoA epimerase: fadJ.
27) (S)-3-Hydroxybutanoyl-CoA <=> Acetoacetyl-CoA. (S)-3-Hydroxybutanoyl-CoA + NAD+ <=> Acetoacetyl-CoA + NADH + H+ (R01975, EC 1.1.1.35). Catalysed by 3-hydroxyacyl-CoA dehydrogenase / enoyl-CoA hydratase / 3-hydroxybutyryl-CoA epimerase: fadJ.
28) Acetoacetyl-CoA <=> Acetyl-CoA. Reaction R00238 (fadA, phbA1, thlA, phbA2), as in step 1 of reaction sequence 2.

[Reaction sequence 53 (genes listed for only part of it)]
1) Acetyl-CoA <=> Malonyl-CoA. Reaction R00742 (accC1, accA, accD, RLO149_c015910), as in step 1 of reaction sequence 32.
2) Malonyl-CoA <=> 3-Oxopropanoate. Reaction R00740. No gene is listed for this step.
3) 3-Oxopropanoate <=> 3-Hydroxypropanoate. Reaction R09289. No gene is listed for this step.
4) 3-Hydroxypropanoate <=> 3-Hydroxypropionyl-CoA. Reaction R09286. No gene is listed for this step.
5) 3-Hydroxypropionyl-CoA <=> Propenoyl-CoA. 3-Hydroxypropionyl-CoA <=> Propenoyl-CoA + H2O (R03045, EC 4.2.1.17). Catalysed by 3-hydroxyacyl-CoA dehydrogenase / enoyl-CoA hydratase / 3-hydroxybutyryl-CoA epimerase: fadJ.
6) Propenoyl-CoA <=> Propanoyl-CoA. Propanoyl-CoA + NADP+ <=> Propenoyl-CoA + NADPH + H+ (R00919, EC 1.3.1.-). Catalysed by acrylyl-CoA reductase (NADPH): RLO149_c022340.
7) Propanoyl-CoA <=> (S)-Methylmalonyl-CoA. Reaction R01859 (accC2, pccB), as in step 12 of reaction sequence 2.
8) (S)-Methylmalonyl-CoA <=> (R)-Methylmalonyl-CoA. Reaction R02765 (mcee), as in step 13 of reaction sequence 2.
9) (R)-Methylmalonyl-CoA <=> Succinyl-CoA. Reaction R00833 (mutB1), as in step 14 of reaction sequence 2.
10) Succinyl-CoA <=> Succinate. Reaction R00406. No gene is listed for this step.
11) Succinate <=> Fumarate. Reaction R02164 (sdhA, sdhB, sdhC, sdhD), as in step 8 of reaction sequence 3.
12) Fumarate <=> (S)-Malate. Reaction R01082 (fumC), as in step 9 of reaction sequence 3.
13) (S)-Malate <=> L-Malyl-CoA. Reaction R00406. No gene is listed for this step.
14) L-Malyl-CoA <=> Acetyl-CoA + Glyoxylate. Reaction R00473 (mcl1, mcl2), as in step 10 of reaction sequence 2.
15) From the product of step 6: Propanoyl-CoA <=> L-erythro-3-Methylmalyl-CoA. Reaction R00934 (mcl1, mcl2), as in step 9 of reaction sequence 2.
16) L-erythro-3-Methylmalyl-CoA <=> 2-Methylfumaryl-CoA. Reaction R05076 (RLO149_c030850), as in step 8 of reaction sequence 2.
17) 2-Methylfumaryl-CoA <=> 3-Methylfumaryl-CoA. Reaction R09283. No gene is listed for this step.
18) 3-Methylfumaryl-CoA <=> (3S)-Citramalyl-CoA. Reaction R09282. No gene is listed for this step.
19) (3S)-Citramalyl-CoA <=> Acetyl-CoA + Pyruvate (R00237, EC 4.1.3.25). Catalysed by malyl-CoA/(S)-citramalyl-CoA lyase: mcl1, mcl2.

[Reaction sequence 54 (genes listed for only part of it)]
1) CO2 + D-Ribulose 1,5-bisphosphate <=> 3-Phospho-D-glycerate. Reaction R00024. No gene is listed for this step.
2) 3-Phospho-D-glycerate <=> 3-Phospho-D-glyceroyl phosphate. Reaction R01512 (pgk), as in step 4 of reaction sequence 9.
3) 3-Phospho-D-glyceroyl phosphate <=> D-Glyceraldehyde 3-phosphate. Reaction R01061 (gapB, gapA1), as in step 5 of reaction sequence 9.
4) D-Glyceraldehyde 3-phosphate <=> Glycerone phosphate. Reaction R01015 (tpiA2), as in step 6 of reaction sequence 9.
5) D-Glyceraldehyde 3-phosphate + Glycerone phosphate <=> D-Fructose 1,6-bisphosphate. Reaction R01068 (fda, RLO149_c000110), as in step 7 of reaction sequence 9.
6) D-Fructose 1,6-bisphosphate <=> D-Fructose 6-phosphate. Reaction R00762 (glpX), as in step 8 of reaction sequence 9.
7) D-Fructose 6-phosphate + D-Glyceraldehyde 3-phosphate <=> D-Erythrose 4-phosphate + D-Xylulose 5-phosphate. Reaction R01067 (tktA), as in step 1 of reaction sequence 22.
8) D-Erythrose 4-phosphate + Glycerone phosphate <=> Sedoheptulose 1,7-bisphosphate. Sedoheptulose 1,7-bisphosphate <=> Glycerone phosphate + D-Erythrose 4-phosphate (R01829, EC 4.1.2.13). Catalysed by fructose-bisphosphate aldolase, class I: fda; fructose-bisphosphate aldolase, class II: RLO149_c000110.
9) From the product of step 7: D-Erythrose 4-phosphate + D-Fructose 6-phosphate <=> Sedoheptulose 7-phosphate + D-Glyceraldehyde 3-phosphate. Reaction R08575 (RLO149_c012240), as in step 2 of reaction sequence 22.
10) From the product of step 8: Sedoheptulose 1,7-bisphosphate <=> Sedoheptulose 7-phosphate. Sedoheptulose 1,7-bisphosphate + H2O <=> Sedoheptulose 7-phosphate + Orthophosphate (R01845, EC 3.1.3.11, 3.1.3.37). Catalysed by fructose-1,6-bisphosphatase II / sedoheptulose-1,7-bisphosphatase: glpX.
11) Sedoheptulose 7-phosphate + D-Glyceraldehyde 3-phosphate <=> D-Ribose 5-phosphate + D-Xylulose 5-phosphate. Reaction R01641 (tktA), as in step 3 of reaction sequence 22.
12) D-Ribose 5-phosphate <=> D-Ribulose 5-phosphate. Reaction R01056 (rpiA), as in step 5 of reaction sequence 22.
13) From the product of step 11: D-Xylulose 5-phosphate <=> D-Ribulose 5-phosphate. Reaction R01529 (cfxE), as in step 4 of reaction sequence 22.
14) D-Ribulose 5-phosphate <=> D-Ribulose 1,5-bisphosphate. Reaction R01523. No gene is listed for this step.

[Reaction sequence 55 (genes listed for only part of it)]
1) Uroporphyrinogen III <=> Precorrin 2. Reaction R03194 (cysG1, cysG2, RLO149_c006270, nirE), as in step 1 of reaction sequence 6.
2) Precorrin 2 <=> Sirohydrochlorin. Precorrin 2 + NAD+ <=> Sirohydrochlorin + NADH + H+ (R03947, EC 1.3.1.76). Catalysed by uroporphyrin-III C-methyltransferase / precorrin-2 dehydrogenase / sirohydrochlorin ferrochelatase: cysG1, cysG2.
3) Sirohydrochlorin <=> Cobalt-sirohydrochlorin. Sirohydrochlorin + Cobalt ion <=> Cobalt-sirohydrochlorin + 2 H+ (R05807, EC 4.99.1.3). Catalysed by sirohydrochlorin cobaltochelatase: RLO149_c031290.
4) Cobalt-sirohydrochlorin <=> Cobalt-factor III. Cobalt-sirohydrochlorin + S-Adenosyl-L-methionine <=> Cobalt-factor III + S-Adenosyl-L-homocysteine (R05808, EC 2.1.1.151). Catalysed by precorrin-2/cobalt-factor-2 C20-methyltransferase: cobI.
5) Cobalt-factor III <=> Cobalt-precorrin 4. S-Adenosyl-L-methionine + Cobalt-factor III + Reduced acceptor <=> S-Adenosyl-L-homocysteine + Cobalt-precorrin 4 + Acceptor (R11580, EC 2.1.1.272). Catalysed by precorrin-3B C17-methyltransferase / cobalt-factor III methyltransferase: cobJ.
6) Cobalt-precorrin 4 <=> Cobalt-precorrin 5A. Cobalt-precorrin 4 + S-Adenosyl-L-methionine <=> Cobalt-precorrin 5A + S-Adenosyl-L-homocysteine (R05810, EC 2.1.1.271). Catalysed by precorrin-4/cobalt-precorrin-4 C11-methyltransferase: cobM.
7) Cobalt-precorrin 5A <=> Cobalt-precorrin 5B. Cobalt-precorrin 5A + H2O <=> Cobalt-precorrin 5B + Acetaldehyde (R07772, EC 3.7.1.12). Catalysed by cobalt-precorrin 5A hydrolase: cobE (RLO149_c006240).
8) Cobalt-precorrin 5B <=> Cobalt-precorrin 6. Reaction R07773. No gene is listed for this step.
9) Cobalt-precorrin 6 <=> Cobalt-dihydro-precorrin 6. Cobalt-precorrin 6 + NADH + H+ <=> Cobalt-dihydro-precorrin 6 + NAD+ (R05812, EC 1.3.1.106). Catalysed by precorrin-6A/cobalt-precorrin-6A reductase: cobK, RLO149_c024040.
10) Cobalt-dihydro-precorrin 6 <=> Cobalt-precorrin 7. Cobalt-dihydro-precorrin 6 + S-Adenosyl-L-methionine <=> Cobalt-precorrin 7 + S-Adenosyl-L-homocysteine + CO2 (R07774, EC 2.1.1.196). Catalysed by precorrin-6B C5,15-methyltransferase / cobalt-precorrin-6B C5,C15-methyltransferase: cobL.
11) Cobalt-precorrin 7 <=> Cobalt-precorrin 8. Cobalt-precorrin 7 + S-Adenosyl-L-methionine <=> Cobalt-precorrin 8 + S-Adenosyl-L-homocysteine (R07775, EC 2.1.1.289). Catalysed by precorrin-6B C5,15-methyltransferase / cobalt-precorrin-6B C5,C15-methyltransferase: cobL.
12) Cobalt-precorrin 8 <=> Cobyrinate (R05814, EC 5.4.99.60). Catalysed by precorrin-8X/cobalt-precorrin-8 methylmutase: cobH.
13) Cobyrinate <=> Cob(II)yrinate a,c diamide. Cobyrinate + 2 L-Glutamine + 2 ATP + 2 H2O <=> Cob(II)yrinate a,c diamide + 2 L-Glutamate + 2 ADP + 2 Orthophosphate (R05815, EC 6.3.5.11). Catalysed by cobyrinic acid a,c-diamide synthase: cobB.

[Reaction sequence 56 (genes listed for only part of it)]
1) GTP <=> Formamidopyrimidine nucleoside triphosphate. GTP + H2O <=> Formamidopyrimidine nucleoside triphosphate (R00428, EC 3.5.4.16). Catalysed by GTP cyclohydrolase IB: RLO149_c010360.
2) Formamidopyrimidine nucleoside triphosphate <=> 2,5-Diaminopyrimidine nucleoside triphosphate. Formamidopyrimidine nucleoside triphosphate + H2O <=> 2,5-Diaminopyrimidine nucleoside triphosphate + Formate (R05046, EC 3.5.4.16). Catalysed by GTP cyclohydrolase IB: RLO149_c010360.
3) 2,5-Diaminopyrimidine nucleoside triphosphate <=> 2,5-Diamino-6-(5'-triphosphoryl-3',4'-trihydroxy-2'-oxopentyl)-amino-4-oxopyrimidine (R05048, EC 3.5.4.16). Catalysed by GTP cyclohydrolase IB: RLO149_c010360.
4) 2,5-Diamino-6-(5'-triphosphoryl-3',4'-trihydroxy-2'-oxopentyl)-amino-4-oxopyrimidine <=> 7,8-Dihydroneopterin 3'-triphosphate. 7,8-Dihydroneopterin 3'-triphosphate + H2O <=> 2,5-Diamino-6-(5'-triphosphoryl-3',4'-trihydroxy-2'-oxopentyl)-amino-4-oxopyrimidine (R04639, EC 3.5.4.16). Catalysed by GTP cyclohydrolase IB: RLO149_c010360.
5) 7,8-Dihydroneopterin 3'-triphosphate <=> Dihydroneopterin phosphate. Reaction R04638. No gene is listed for this step.

This pathway is Metabolic pathways - Roseobacter litoralis.
KEGG pathway rli01100
